One subsystem of SRR9275410.asm1 (Gibbons-Lab/2021_microbiome_course_data), a genome-scale metabolic model of an organism or community that the file does not name: 29 reactions and 32 genes.
The model file names no subsystems; reactions are grouped by the subsystem or pathway that their identifiers have in BiGG, VMH, KEGG or MetaCyc, so a group may be only a fragment of its pathway.

reaction | equation | compartment | EC | gene rule | PMID
Adenylosuccinate synthase | L-Aspartate + GTP + IMP -> N6-(1,2-Dicarboxyethyl)-AMP + GDP + 2 H+ + Phosphate | cytosol | 6.3.4.4 | k141_89_72 | -
Adenylsuccinate lyase | N6-(1,2-Dicarboxyethyl)-AMP <-> AMP + Fumarate | cytosol | 4.3.2.2 | k141_37_19 or k141_62_115 | -
Adenylosuccinate lyase | (S)-2-[5-Amino-1-(5-phospho-D-ribosyl)imidazole-4-carboxamido]succinate <-> 5-Amino-1-(5-Phospho-D-ribosyl)imidazole-4-carboxamide + Fumarate | cytosol | 4.3.2.2 | k141_37_19 or k141_62_115 | -
Phosphoribosylaminoimidazolecarboxamide formyltransferase | 10-Formyltetrahydrofolate + 5-Amino-1-(5-Phospho-D-ribosyl)imidazole-4-carboxamide <-> 5-Formamido-1-(5-phospho-D-ribosyl)imidazole-4-carboxamide + 5,6,7,8-Tetrahydrofolate | cytosol | 2.1.2.3 | k141_31_31 | -
IMP cyclohydrolase | H2O + IMP <-> 5-Formamido-1-(5-phospho-D-ribosyl)imidazole-4-carboxamide | cytosol | 2.1.2.3, 3.5.4.10 | k141_31_31 | -
Phosphoribosylglycinamide formyltransferase | 10-Formyltetrahydrofolate + N1-(5-Phospho-D-ribosyl)glycinamide <-> N2-Formyl-N1-(5-phospho-D-ribosyl)glycinamide + H+ + 5,6,7,8-Tetrahydrofolate | cytosol | 2.1.2.2 | k141_62_53 or k141_62_72 | -
Phosphoribosylformylglycinamidine synthase | ATP + N2-Formyl-N1-(5-phospho-D-ribosyl)glycinamide + L-Glutamine + H2O -> ADP + 2-(Formamido)-N1-(5-phospho-D-ribosyl)acetamidine + L-Glutamate + 2 H+ + Phosphate | cytosol | 6.3.5.3 | k141_62_70 | -
Phosphoribosylaminoimidazole synthase | ATP + 2-(Formamido)-N1-(5-phospho-D-ribosyl)acetamidine -> ADP + 5-amino-1-(5-phospho-D-ribosyl)imidazole + H+ + Phosphate | cytosol | 6.3.3.1 | k141_62_53 or k141_62_54 | -
Phosphoribosylaminoimidazole carboxylase | 5-amino-1-(5-phospho-D-ribosyl)imidazole + ATP + Bicarbonate -> 5-phosphoribosyl-5-carboxyaminoimidazole + ADP + H+ + Phosphate | cytosol | 6.3.4.18 | k141_62_46 or k141_62_47 | -
Phosphoribosylaminoimidazole carboxylase (mutase rxn) | 5-amino-1-(5-phospho-D-ribosyl)imidazole-4-carboxylate <-> 5-phosphoribosyl-5-carboxyaminoimidazole | cytosol | 5.4.99.18 | k141_62_46 | -
Fumarate dependent DHORD | (S)-Dihydroorotate + Fumarate -> Orotate + Succinate | cytosol | 1.3.98.1 | k141_64_16 | -
Orotate phosphoribosyltransferase | Orotidine 5'-phosphate + Diphosphate <-> Orotate + 5-Phospho-alpha-D-ribose 1-diphosphate | cytosol | 2.4.2.10 | k141_31_35 or k141_66_29 | -
Glutamine phosphoribosyldiphosphate amidotransferase | L-Glutamine + H2O + 5-Phospho-alpha-D-ribose 1-diphosphate -> L-Glutamate + Diphosphate + 5-Phospho-beta-D-ribosylamine | cytosol | 2.4.2.14 | k141_62_55 | -
Phosphoribosylglycinamide synthase | ATP + Glycine + 5-Phospho-beta-D-ribosylamine <-> ADP + N1-(5-Phospho-D-ribosyl)glycinamide + H+ + Phosphate | cytosol | 6.3.4.13 | k141_62_53 | -
GAR transformylase-T | ATP + Formate + N1-(5-Phospho-D-ribosyl)glycinamide -> ADP + N2-Formyl-N1-(5-phospho-D-ribosyl)glycinamide + H+ + Phosphate | cytosol | 2.1.2.- | k141_62_72 | -
Aspartate carbamoyltransferase | L-Aspartate + Carbamoyl phosphate -> N-Carbamoyl-L-aspartate + H+ + Phosphate | cytosol | 2.1.3.2 | k141_3_26 or k141_66_23 or (k141_66_23 and k141_66_24) | -
Dihydroorotase | (S)-Dihydroorotate + H2O <-> N-Carbamoyl-L-aspartate + H+ | cytosol | 3.5.2.3 | k141_66_23 or k141_66_25 | -
CTP synthase (glutamine) | ATP + L-Glutamine + H2O + UTP -> ADP + CTP + L-Glutamate + 2 H+ + Phosphate | cytosol | 6.3.4.2 | k141_51_98 | -
Dihydoorotic acid dehydrogenase (quinone8) | (S)-Dihydroorotate + Ubiquinone-8 -> Orotate + Ubiquinol-8 | cytosol | - | k141_64_16 or k141_66_28 | -
Dihydroorotic acid (menaquinone-8) | (S)-Dihydroorotate + Menaquinone 8 -> Menaquinol 8 + Orotate | cytosol | - | k141_64_16 or k141_66_28 or (k141_66_27 and k141_66_28) | -
Dihydoorotic acid dehydrogenase  irreversible | (S)-Dihydroorotate + O2 -> Hydrogen peroxide + Orotate | cytosol | 1.3.99.11 | k141_66_27 and k141_66_28 | -
IMP dehydrogenase | H2O + IMP + Nicotinamide adenine dinucleotide -> H+ + Nicotinamide adenine dinucleotide - reduced + Xanthosine 5'-phosphate | cytosol | 1.1.1.205 | k141_14_40 or k141_79_47 or (k141_14_40 and k141_79_47) | -
GMP synthase | ATP + Ammonium + Xanthosine 5'-phosphate -> AMP + GMP + 2 H+ + Diphosphate | cytosol | 6.3.5.2 | k141_51_4 or k141_70_152 | -
Guanylate kinase  GMPdATP | DATP + GMP <-> DADP + GDP | cytosol | 2.7.4.8 | k141_3_28 | -
GMP synthase | ATP + L-Glutamine + H2O + Xanthosine 5'-phosphate -> AMP + L-Glutamate + GMP + 2 H+ + Diphosphate | cytosol | 6.3.5.2 | k141_51_4 or k141_70_152 | -
Orotidine-5'-phosphate decarboxylase | H+ + Orotidine 5'-phosphate -> CO2 + UMP | cytosol | 4.1.1.23 | k141_66_26 or k141_66_29 | -
Phosphoribosylaminoimidazolesuccinocarboxamide synthase | 5-amino-1-(5-phospho-D-ribosyl)imidazole-4-carboxylate + L-Aspartate + ATP -> (S)-2-[5-Amino-1-(5-phospho-D-ribosyl)imidazole-4-carboxamido]succinate + ADP + H+ + Phosphate | cytosol | 6.3.2.6 | k141_62_71 | -
YUMP synthetase | Alpha-D-Ribose 5-phosphate + Uracil <-> H2O + Pseudouridine 5 phosphate | cytosol | - | k141_31_28 or k141_52_11 or k141_74_1 or (k141_31_28 and k141_3_79) | -
MNXR70450 | H2O + Nicotinamide adenine dinucleotide + Uracil <-> Barbiturate + H+ + Nicotinamide adenine dinucleotide - reduced | cytosol | - | - | -

Subsystem: Purine and Pyrimidine Biosynthesis